One subsystem of AGORA2 Staphylococcus aureus HI049, a genome-scale metabolic model of Staphylococcus aureus HI049, version 2.01: 22 reactions and 23 genes.

- L-aspartate + ATP => 4-Phospho-L-aspartate + ADP in the cytosol. aspartate kinase, irreversible, encoded by 1156994.3.763.peg or 1156994.3.826.peg.
- L-Aspartate 4-semialdehyde + Nicotinamide adenine dinucleotide phosphate + hydrogenphosphate <=> 4-Phospho-L-aspartate + proton + Nicotinamide adenine dinucleotide phosphate - reduced in the cytosol. aspartate-semialdehyde dehydrogenase (EC 1.2.1.11), encoded by 1156994.3.827_2.peg.
- Choline + Nicotinamide adenine dinucleotide => betaine aldehyde + proton + Nicotinamide adenine dinucleotide - reduced in the cytosol. choline dehydrogenase (EC 1.1.1.-, 1.1.1.1), encoded by SUQ_RS14665.
- betaine aldehyde + Water + Nicotinamide adenine dinucleotide => glycine betaine + 2 proton + Nicotinamide adenine dinucleotide - reduced in the cytosol. betaine-aldehyde dehydrogenase (EC 1.2.1.8), encoded by SUQ_RS14670.
- betaine aldehyde + Water + Nicotinamide adenine dinucleotide phosphate => glycine betaine + 2 proton + Nicotinamide adenine dinucleotide phosphate - reduced in the cytosol. betaine-aldehyde dehydrogenase (EC 1.2.1.8), encoded by SUQ_RS14670.
- proton + 3-hydroxypyruvate + Nicotinamide adenine dinucleotide - reduced <=> D-glycerate + Nicotinamide adenine dinucleotide in the cytosol. glycerate dehydrogenase (EC 1.1.1.29), encoded by SUQ_RS05990 or SUQ_RS13165.
- proton + 3-hydroxypyruvate + Nicotinamide adenine dinucleotide phosphate - reduced <=> D-glycerate + Nicotinamide adenine dinucleotide phosphate in the cytosol. Glycerate dehydrogenase (NADP) (EC 1.1.1.79, 1.1.1.81), encoded by SUQ_RS05990 or SUQ_RS13165.
- L-homoserine + Nicotinamide adenine dinucleotide <=> L-Aspartate 4-semialdehyde + proton + Nicotinamide adenine dinucleotide - reduced in the cytosol. homoserine dehydrogenase (NADH) (EC 1.1.1.3), encoded by 1156994.3.764.peg.
- L-homoserine + Nicotinamide adenine dinucleotide phosphate <=> L-Aspartate 4-semialdehyde + proton + Nicotinamide adenine dinucleotide phosphate - reduced in the cytosol. homoserine dehydrogenase (NADPH) (EC 1.1.1.3), encoded by 1156994.3.764.peg.
- ATP + L-homoserine => ADP + proton + O-phosphonato-L-homoserine(2-) in the cytosol. homoserine kinase (EC 2.7.1.39), encoded by 1156994.3.766_6.peg.
- Water + O-phosphonato-L-homoserine(2-) => hydrogenphosphate + L-threonine in the cytosol. Threonine Synthase (EC 4.2.3.1), encoded by 1156994.3.765.peg.
- L-threonine => Acetaldehyde + Glycine in the cytosol. Threonine aldolase, encoded by 1156994.3.752.peg.
- Glycine + proton + Lipoylprotein => S-Aminomethyldihydrolipoylprotein + Carbon dioxide in the cytosol. glycine-cleavage complex (EC 1.4.4.2), encoded by SUQ_RS09305 or SUQ_RS09310.
- S-Aminomethyldihydrolipoylprotein + 5,6,7,8-Tetrahydrofolate => Dihydrolipolprotein + 5,10-Methylenetetrahydrofolate + Ammonium in the cytosol. glycine cleavage complex (EC 2.1.2.10), encoded by SUQ_RS09315 and SUQ_RS05775.
- Dihydrolipolprotein + Nicotinamide adenine dinucleotide => proton + Lipoylprotein + Nicotinamide adenine dinucleotide - reduced in the cytosol. glycine-cleavage complex (EC 1.8.1.4), encoded by (SUQ_RS05775 and unknown gene) or (SUQ_RS09305 and SUQ_RS05775 and SUQ_RS09310).
- L-serine + 5,6,7,8-Tetrahydrofolate <=> Glycine + Water + 5,10-Methylenetetrahydrofolate in the cytosol. Glycine Hydroxymethyltransferase, Reversible (EC 2.1.2.1), encoded by 1156994.3.1589.peg.
- Acetyl-CoA + Glycine => L-2-amino-3-oxobutanoic acid + Coenzyme A in the cytosol. glycine C-acetyltransferase irreversible, encoded by 1156994.3.34_4.peg.
- Nicotinamide adenine dinucleotide + L-threonine => L-2-amino-3-oxobutanoic acid + proton + Nicotinamide adenine dinucleotide - reduced in the cytosol. L-threonine dehydrogenase (EC 1.1.1.103), encoded by 1156994.3.37.peg.
- L-threonine => 2-Oxobutanoate + Ammonium in the cytosol. L-Threonine Deaminase (EC 4.3.1.19), encoded by 1156994.3.1538_3.peg or 1156994.3.873_2.peg.
- 3-Phospho-D-glycerate + Nicotinamide adenine dinucleotide <=> 3-phosphonatooxypyruvate(3-) + proton + Nicotinamide adenine dinucleotide - reduced in the cytosol. 3-Phospho-D-glycerateNAD+ 2-oxidoreductase (EC 1.1.1.95), encoded by 1156994.3.1217.peg.
- 3-phosphonatooxypyruvate(3-) + L-glutamate => 2-Oxoglutarate + O-Phospho-L-serine in the cytosol. Phosphoserine Transaminase (EC 2.6.1.52), encoded by 1156994.3.1216_3.peg.
- Water + O-Phospho-L-serine => hydrogenphosphate + L-serine in the cytosol. Phosphoserine Phosphatase (L-Serine) (EC 3.1.3.3), encoded by 1156994.3.1218_4.peg.

Genes: 1156994.3.827_2.peg, 1156994.3.763.peg, 1156994.3.826.peg, SUQ_RS14670, SUQ_RS14665, SUQ_RS09305, SUQ_RS09310, SUQ_RS09315, SUQ_RS05775, 1156994.3.1589.peg, 1156994.3.34_4.peg, SUQ_RS05990, SUQ_RS13165, 1156994.3.764.peg, 1156994.3.766_6.peg, 1156994.3.1217.peg, 1156994.3.1216_3.peg, 1156994.3.1218_4.peg, 1156994.3.752.peg, 1156994.3.37.peg, 1156994.3.1538_3.peg, 1156994.3.873_2.peg, 1156994.3.765.peg

Subsystem: Glycine, serine, alanine, and threonine metabolism